ecModel (SysBioChalmers/EnzymeConstrained_humanModels): Glycerolipid metabolism (part 2 of 2)
Organism: Homo sapiens
346 reactions and 33 genes.

180. (No1)
   0.0030259 prot_Q9HCL2 [extracellular] + pmet_HMR_0520 [cytosol] => 1-acylglycerol-3P-hexacosa [cytosol] + CoA [cytosol]
   Genes: GPAM

181. (No2)
   0.0030259 prot_Q53EU6 [extracellular] + pmet_HMR_0520 [cytosol] => 1-acylglycerol-3P-hexacosa [cytosol] + CoA [cytosol]
   Genes: GPAT3

182. (No3)
   0.0030259 prot_Q86UL3 [extracellular] + pmet_HMR_0520 [cytosol] => 1-acylglycerol-3P-hexacosa [cytosol] + CoA [cytosol]
   Genes: GPAT4

183. (No4)
   0.0030259 prot_Q6NUI2 [extracellular] + pmet_HMR_0520 [cytosol] => 1-acylglycerol-3P-hexacosa [cytosol] + CoA [cytosol]
   Genes: GPAT2

184. (arm)
   hexacosenoyl-CoA + sn-glycerol-3-phosphate => pmet_HMR_0521  (cytosol)
   Genes: GPAM or GPAT3 or GPAT4 or GPAT2

185. (No1)
   0.0030259 prot_Q9HCL2 [extracellular] + pmet_HMR_0521 [cytosol] => 1-acylglycerol-3P-hexecose [cytosol] + CoA [cytosol]
   Genes: GPAM

186. (No2)
   0.0030259 prot_Q53EU6 [extracellular] + pmet_HMR_0521 [cytosol] => 1-acylglycerol-3P-hexecose [cytosol] + CoA [cytosol]
   Genes: GPAT3

187. (No3)
   0.0030259 prot_Q86UL3 [extracellular] + pmet_HMR_0521 [cytosol] => 1-acylglycerol-3P-hexecose [cytosol] + CoA [cytosol]
   Genes: GPAT4

188. (No4)
   0.0030259 prot_Q6NUI2 [extracellular] + pmet_HMR_0521 [cytosol] => 1-acylglycerol-3P-hexecose [cytosol] + CoA [cytosol]
   Genes: GPAT2

189. (arm)
   linolenoyl-CoA + sn-glycerol-3-phosphate => pmet_HMR_0522  (cytosol)
   Genes: GPAM or GPAT3 or GPAT4 or GPAT2

190. (No1)
   0.0030259 prot_Q9HCL2 [extracellular] + pmet_HMR_0522 [cytosol] => 1-acylglycerol-3P-linolen [cytosol] + CoA [cytosol]
   Genes: GPAM

191. (No2)
   0.0030259 prot_Q53EU6 [extracellular] + pmet_HMR_0522 [cytosol] => 1-acylglycerol-3P-linolen [cytosol] + CoA [cytosol]
   Genes: GPAT3

192. (No3)
   0.0030259 prot_Q86UL3 [extracellular] + pmet_HMR_0522 [cytosol] => 1-acylglycerol-3P-linolen [cytosol] + CoA [cytosol]
   Genes: GPAT4

193. (No4)
   0.0030259 prot_Q6NUI2 [extracellular] + pmet_HMR_0522 [cytosol] => 1-acylglycerol-3P-linolen [cytosol] + CoA [cytosol]
   Genes: GPAT2

194. (arm)
   (6Z,9Z,12Z,15Z)-octadecatetraenoyl-CoA + sn-glycerol-3-phosphate => pmet_HMR_0523  (cytosol)
   Genes: GPAM or GPAT3 or GPAT4 or GPAT2

195. (No1)
   0.0030259 prot_Q9HCL2 [extracellular] + pmet_HMR_0523 [cytosol] => 1-acylglycerol-3P-6,9,12,15-octa [cytosol] + CoA [cytosol]
   Genes: GPAM

196. (No2)
   0.0030259 prot_Q53EU6 [extracellular] + pmet_HMR_0523 [cytosol] => 1-acylglycerol-3P-6,9,12,15-octa [cytosol] + CoA [cytosol]
   Genes: GPAT3

197. (No3)
   0.0030259 prot_Q86UL3 [extracellular] + pmet_HMR_0523 [cytosol] => 1-acylglycerol-3P-6,9,12,15-octa [cytosol] + CoA [cytosol]
   Genes: GPAT4

198. (No4)
   0.0030259 prot_Q6NUI2 [extracellular] + pmet_HMR_0523 [cytosol] => 1-acylglycerol-3P-6,9,12,15-octa [cytosol] + CoA [cytosol]
   Genes: GPAT2

199. (arm)
   (8Z,11Z,14Z,17Z)-eicosatetraenoyl-CoA + sn-glycerol-3-phosphate => pmet_HMR_0524  (cytosol)
   Genes: GPAM or GPAT3 or GPAT4 or GPAT2

200. (No1)
   0.0030259 prot_Q9HCL2 [extracellular] + pmet_HMR_0524 [cytosol] => 1-acylglycerol-3P-8,11,14,17-eico [cytosol] + CoA [cytosol]
   Genes: GPAM

201. (No2)
   0.0030259 prot_Q53EU6 [extracellular] + pmet_HMR_0524 [cytosol] => 1-acylglycerol-3P-8,11,14,17-eico [cytosol] + CoA [cytosol]
   Genes: GPAT3

202. (No3)
   0.0030259 prot_Q86UL3 [extracellular] + pmet_HMR_0524 [cytosol] => 1-acylglycerol-3P-8,11,14,17-eico [cytosol] + CoA [cytosol]
   Genes: GPAT4

203. (No4)
   0.0030259 prot_Q6NUI2 [extracellular] + pmet_HMR_0524 [cytosol] => 1-acylglycerol-3P-8,11,14,17-eico [cytosol] + CoA [cytosol]
   Genes: GPAT2

204. (arm)
   (5Z,8Z,11Z,14Z,17Z)-eicosapentaenoyl-CoA + sn-glycerol-3-phosphate => pmet_HMR_0525  (cytosol)
   Genes: GPAM or GPAT3 or GPAT4 or GPAT2

205. (No1)
   0.0030259 prot_Q9HCL2 [extracellular] + pmet_HMR_0525 [cytosol] => 1-acylglycerol-3P-5,8,11,14,17-eico [cytosol] + CoA [cytosol]
   Genes: GPAM

206. (No2)
   0.0030259 prot_Q53EU6 [extracellular] + pmet_HMR_0525 [cytosol] => 1-acylglycerol-3P-5,8,11,14,17-eico [cytosol] + CoA [cytosol]
   Genes: GPAT3

207. (No3)
   0.0030259 prot_Q86UL3 [extracellular] + pmet_HMR_0525 [cytosol] => 1-acylglycerol-3P-5,8,11,14,17-eico [cytosol] + CoA [cytosol]
   Genes: GPAT4

208. (No4)
   0.0030259 prot_Q6NUI2 [extracellular] + pmet_HMR_0525 [cytosol] => 1-acylglycerol-3P-5,8,11,14,17-eico [cytosol] + CoA [cytosol]
   Genes: GPAT2

209. (arm)
   (7Z,10Z,13Z,16Z,19Z)-docosapentaenoyl-CoA + sn-glycerol-3-phosphate => pmet_HMR_0526  (cytosol)
   Genes: GPAM or GPAT3 or GPAT4 or GPAT2

210. (No1)
   0.0030259 prot_Q9HCL2 [extracellular] + pmet_HMR_0526 [cytosol] => 1-acylglycerol-3P-7,10,13,16,19-docosa [cytosol] + CoA [cytosol]
   Genes: GPAM

211. (No2)
   0.0030259 prot_Q53EU6 [extracellular] + pmet_HMR_0526 [cytosol] => 1-acylglycerol-3P-7,10,13,16,19-docosa [cytosol] + CoA [cytosol]
   Genes: GPAT3

212. (No3)
   0.0030259 prot_Q86UL3 [extracellular] + pmet_HMR_0526 [cytosol] => 1-acylglycerol-3P-7,10,13,16,19-docosa [cytosol] + CoA [cytosol]
   Genes: GPAT4

213. (No4)
   0.0030259 prot_Q6NUI2 [extracellular] + pmet_HMR_0526 [cytosol] => 1-acylglycerol-3P-7,10,13,16,19-docosa [cytosol] + CoA [cytosol]
   Genes: GPAT2

214. (arm)
   (9Z,12Z,15Z,18Z,21Z)-tetracosapentaenoyl-CoA + sn-glycerol-3-phosphate => pmet_HMR_0527  (cytosol)
   Genes: GPAM or GPAT3 or GPAT4 or GPAT2

215. (No1)
   0.0030259 prot_Q9HCL2 [extracellular] + pmet_HMR_0527 [cytosol] => 1-acylglycerol-3P-9,12,15,18,21-tetra [cytosol] + CoA [cytosol]
   Genes: GPAM

216. (No2)
   0.0030259 prot_Q53EU6 [extracellular] + pmet_HMR_0527 [cytosol] => 1-acylglycerol-3P-9,12,15,18,21-tetra [cytosol] + CoA [cytosol]
   Genes: GPAT3

217. (No3)
   0.0030259 prot_Q86UL3 [extracellular] + pmet_HMR_0527 [cytosol] => 1-acylglycerol-3P-9,12,15,18,21-tetra [cytosol] + CoA [cytosol]
   Genes: GPAT4

218. (No4)
   0.0030259 prot_Q6NUI2 [extracellular] + pmet_HMR_0527 [cytosol] => 1-acylglycerol-3P-9,12,15,18,21-tetra [cytosol] + CoA [cytosol]
   Genes: GPAT2

219. (arm)
   (6Z,9Z,12Z,15Z,18Z,21Z)-tetracosahexaenoyl-CoA + sn-glycerol-3-phosphate => pmet_HMR_0528  (cytosol)
   Genes: GPAM or GPAT3 or GPAT4 or GPAT2

220. (No1)
   0.0030259 prot_Q9HCL2 [extracellular] + pmet_HMR_0528 [cytosol] => 1-acylglycerol-3P-6,9,12,15,18,21-tetra [cytosol] + CoA [cytosol]
   Genes: GPAM

221. (No2)
   0.0030259 prot_Q53EU6 [extracellular] + pmet_HMR_0528 [cytosol] => 1-acylglycerol-3P-6,9,12,15,18,21-tetra [cytosol] + CoA [cytosol]
   Genes: GPAT3

222. (No3)
   0.0030259 prot_Q86UL3 [extracellular] + pmet_HMR_0528 [cytosol] => 1-acylglycerol-3P-6,9,12,15,18,21-tetra [cytosol] + CoA [cytosol]
   Genes: GPAT4

223. (No4)
   0.0030259 prot_Q6NUI2 [extracellular] + pmet_HMR_0528 [cytosol] => 1-acylglycerol-3P-6,9,12,15,18,21-tetra [cytosol] + CoA [cytosol]
   Genes: GPAT2

224. (arm)
   (4Z,7Z,10Z,13Z,16Z,19Z)-docosahexaenoyl-CoA + sn-glycerol-3-phosphate => pmet_HMR_0529  (cytosol)
   Genes: GPAM or GPAT3 or GPAT4 or GPAT2

225. (No1)
   0.0030259 prot_Q9HCL2 [extracellular] + pmet_HMR_0529 [cytosol] => 1-acylglycerol-3P-4,7,10,13,16,19-doco [cytosol] + CoA [cytosol]
   Genes: GPAM

226. (No2)
   0.0030259 prot_Q53EU6 [extracellular] + pmet_HMR_0529 [cytosol] => 1-acylglycerol-3P-4,7,10,13,16,19-doco [cytosol] + CoA [cytosol]
   Genes: GPAT3

227. (No3)
   0.0030259 prot_Q86UL3 [extracellular] + pmet_HMR_0529 [cytosol] => 1-acylglycerol-3P-4,7,10,13,16,19-doco [cytosol] + CoA [cytosol]
   Genes: GPAT4

228. (No4)
   0.0030259 prot_Q6NUI2 [extracellular] + pmet_HMR_0529 [cytosol] => 1-acylglycerol-3P-4,7,10,13,16,19-doco [cytosol] + CoA [cytosol]
   Genes: GPAT2

229. (arm)
   (11Z,14Z,17Z)-eicosatrienoyl-CoA + sn-glycerol-3-phosphate => pmet_HMR_0530  (cytosol)
   Genes: GPAM or GPAT3 or GPAT4 or GPAT2

230. (No1)
   0.0030259 prot_Q9HCL2 [extracellular] + pmet_HMR_0530 [cytosol] => 1-acylglycerol-3P-11,14,17-eico [cytosol] + CoA [cytosol]
   Genes: GPAM

231. (No2)
   0.0030259 prot_Q53EU6 [extracellular] + pmet_HMR_0530 [cytosol] => 1-acylglycerol-3P-11,14,17-eico [cytosol] + CoA [cytosol]
   Genes: GPAT3

232. (No3)
   0.0030259 prot_Q86UL3 [extracellular] + pmet_HMR_0530 [cytosol] => 1-acylglycerol-3P-11,14,17-eico [cytosol] + CoA [cytosol]
   Genes: GPAT4

233. (No4)
   0.0030259 prot_Q6NUI2 [extracellular] + pmet_HMR_0530 [cytosol] => 1-acylglycerol-3P-11,14,17-eico [cytosol] + CoA [cytosol]
   Genes: GPAT2

234. (arm)
   13,16,19-docosatrienoyl-CoA + sn-glycerol-3-phosphate => pmet_HMR_0531  (cytosol)
   Genes: GPAM or GPAT3 or GPAT4 or GPAT2

235. (No1)
   0.0030259 prot_Q9HCL2 [extracellular] + pmet_HMR_0531 [cytosol] => 1-acylglycerol-3P-13,16,19-doco [cytosol] + CoA [cytosol]
   Genes: GPAM

236. (No2)
   0.0030259 prot_Q53EU6 [extracellular] + pmet_HMR_0531 [cytosol] => 1-acylglycerol-3P-13,16,19-doco [cytosol] + CoA [cytosol]
   Genes: GPAT3

237. (No3)
   0.0030259 prot_Q86UL3 [extracellular] + pmet_HMR_0531 [cytosol] => 1-acylglycerol-3P-13,16,19-doco [cytosol] + CoA [cytosol]
   Genes: GPAT4

238. (No4)
   0.0030259 prot_Q6NUI2 [extracellular] + pmet_HMR_0531 [cytosol] => 1-acylglycerol-3P-13,16,19-doco [cytosol] + CoA [cytosol]
   Genes: GPAT2

239. (arm)
   10,13,16,19-docosatetraenoyl-CoA + sn-glycerol-3-phosphate => pmet_HMR_0532  (cytosol)
   Genes: GPAM or GPAT3 or GPAT4 or GPAT2

240. (No1)
   0.0030259 prot_Q9HCL2 [extracellular] + pmet_HMR_0532 [cytosol] => 1-acylglycerol-3P-10,13,16,19-doco [cytosol] + CoA [cytosol]
   Genes: GPAM

241. (No2)
   0.0030259 prot_Q53EU6 [extracellular] + pmet_HMR_0532 [cytosol] => 1-acylglycerol-3P-10,13,16,19-doco [cytosol] + CoA [cytosol]
   Genes: GPAT3

242. (No3)
   0.0030259 prot_Q86UL3 [extracellular] + pmet_HMR_0532 [cytosol] => 1-acylglycerol-3P-10,13,16,19-doco [cytosol] + CoA [cytosol]
   Genes: GPAT4

243. (No4)
   0.0030259 prot_Q6NUI2 [extracellular] + pmet_HMR_0532 [cytosol] => 1-acylglycerol-3P-10,13,16,19-doco [cytosol] + CoA [cytosol]
   Genes: GPAT2

244. (arm)
   12,15,18,21-tetracosatetraenoyl-CoA + sn-glycerol-3-phosphate => pmet_HMR_0533  (cytosol)
   Genes: GPAM or GPAT3 or GPAT4 or GPAT2

245. (No1)
   0.0030259 prot_Q9HCL2 [extracellular] + pmet_HMR_0533 [cytosol] => 1-acylglycerol-3P-12,15,18,21-tetra [cytosol] + CoA [cytosol]
   Genes: GPAM

246. (No2)
   0.0030259 prot_Q53EU6 [extracellular] + pmet_HMR_0533 [cytosol] => 1-acylglycerol-3P-12,15,18,21-tetra [cytosol] + CoA [cytosol]
   Genes: GPAT3

247. (No3)
   0.0030259 prot_Q86UL3 [extracellular] + pmet_HMR_0533 [cytosol] => 1-acylglycerol-3P-12,15,18,21-tetra [cytosol] + CoA [cytosol]
   Genes: GPAT4

248. (No4)
   0.0030259 prot_Q6NUI2 [extracellular] + pmet_HMR_0533 [cytosol] => 1-acylglycerol-3P-12,15,18,21-tetra [cytosol] + CoA [cytosol]
   Genes: GPAT2

249. (arm)
   linoleoyl-CoA + sn-glycerol-3-phosphate => pmet_HMR_0534  (cytosol)
   Genes: GPAM or GPAT3 or GPAT4 or GPAT2

250. (No1)
   0.0030259 prot_Q9HCL2 [extracellular] + pmet_HMR_0534 [cytosol] => 1-acylglycerol-3P-lin [cytosol] + CoA [cytosol]
   Genes: GPAM

251. (No2)
   0.0030259 prot_Q53EU6 [extracellular] + pmet_HMR_0534 [cytosol] => 1-acylglycerol-3P-lin [cytosol] + CoA [cytosol]
   Genes: GPAT3

252. (No3)
   0.0030259 prot_Q86UL3 [extracellular] + pmet_HMR_0534 [cytosol] => 1-acylglycerol-3P-lin [cytosol] + CoA [cytosol]
   Genes: GPAT4

253. (No4)
   0.0030259 prot_Q6NUI2 [extracellular] + pmet_HMR_0534 [cytosol] => 1-acylglycerol-3P-lin [cytosol] + CoA [cytosol]
   Genes: GPAT2

254. (arm)
   gamma-linolenoyl-CoA + sn-glycerol-3-phosphate => pmet_HMR_0535  (cytosol)
   Genes: GPAM or GPAT3 or GPAT4 or GPAT2

255. (No1)
   0.0030259 prot_Q9HCL2 [extracellular] + pmet_HMR_0535 [cytosol] => 1-acylglycerol-3P-gamma-lin [cytosol] + CoA [cytosol]
   Genes: GPAM

256. (No2)
   0.0030259 prot_Q53EU6 [extracellular] + pmet_HMR_0535 [cytosol] => 1-acylglycerol-3P-gamma-lin [cytosol] + CoA [cytosol]
   Genes: GPAT3

257. (No3)
   0.0030259 prot_Q86UL3 [extracellular] + pmet_HMR_0535 [cytosol] => 1-acylglycerol-3P-gamma-lin [cytosol] + CoA [cytosol]
   Genes: GPAT4

258. (No4)
   0.0030259 prot_Q6NUI2 [extracellular] + pmet_HMR_0535 [cytosol] => 1-acylglycerol-3P-gamma-lin [cytosol] + CoA [cytosol]
   Genes: GPAT2

259. (arm)
   dihomo-gamma-linolenoyl-CoA + sn-glycerol-3-phosphate => pmet_HMR_0536  (cytosol)
   Genes: GPAM or GPAT3 or GPAT4 or GPAT2

260. (No1)
   0.0030259 prot_Q9HCL2 [extracellular] + pmet_HMR_0536 [cytosol] => 1-acylglycerol-3P-dihomo-gamma [cytosol] + CoA [cytosol]
   Genes: GPAM

261. (No2)
   0.0030259 prot_Q53EU6 [extracellular] + pmet_HMR_0536 [cytosol] => 1-acylglycerol-3P-dihomo-gamma [cytosol] + CoA [cytosol]
   Genes: GPAT3

262. (No3)
   0.0030259 prot_Q86UL3 [extracellular] + pmet_HMR_0536 [cytosol] => 1-acylglycerol-3P-dihomo-gamma [cytosol] + CoA [cytosol]
   Genes: GPAT4

263. (No4)
   0.0030259 prot_Q6NUI2 [extracellular] + pmet_HMR_0536 [cytosol] => 1-acylglycerol-3P-dihomo-gamma [cytosol] + CoA [cytosol]
   Genes: GPAT2

264. (arm)
   arachidonyl-CoA + sn-glycerol-3-phosphate => pmet_HMR_0537  (cytosol)
   Genes: GPAM or GPAT3 or GPAT4 or GPAT2

265. (No1)
   0.0030259 prot_Q9HCL2 [extracellular] + pmet_HMR_0537 [cytosol] => 1-acylglycerol-3P-arach [cytosol] + CoA [cytosol]
   Genes: GPAM

266. (No2)
   0.0030259 prot_Q53EU6 [extracellular] + pmet_HMR_0537 [cytosol] => 1-acylglycerol-3P-arach [cytosol] + CoA [cytosol]
   Genes: GPAT3

267. (No3)
   0.0030259 prot_Q86UL3 [extracellular] + pmet_HMR_0537 [cytosol] => 1-acylglycerol-3P-arach [cytosol] + CoA [cytosol]
   Genes: GPAT4

268. (No4)
   0.0030259 prot_Q6NUI2 [extracellular] + pmet_HMR_0537 [cytosol] => 1-acylglycerol-3P-arach [cytosol] + CoA [cytosol]
   Genes: GPAT2

269. (arm)
   (7Z,10Z,13Z,16Z)-docosatetraenoyl-CoA + sn-glycerol-3-phosphate => pmet_HMR_0538  (cytosol)
   Genes: GPAM or GPAT3 or GPAT4 or GPAT2

270. (No1)
   0.0030259 prot_Q9HCL2 [extracellular] + pmet_HMR_0538 [cytosol] => 1-acylglycerol-3P-7,10,13,16-docosa [cytosol] + CoA [cytosol]
   Genes: GPAM

271. (No2)
   0.0030259 prot_Q53EU6 [extracellular] + pmet_HMR_0538 [cytosol] => 1-acylglycerol-3P-7,10,13,16-docosa [cytosol] + CoA [cytosol]
   Genes: GPAT3

272. (No3)
   0.0030259 prot_Q86UL3 [extracellular] + pmet_HMR_0538 [cytosol] => 1-acylglycerol-3P-7,10,13,16-docosa [cytosol] + CoA [cytosol]
   Genes: GPAT4

273. (No4)
   0.0030259 prot_Q6NUI2 [extracellular] + pmet_HMR_0538 [cytosol] => 1-acylglycerol-3P-7,10,13,16-docosa [cytosol] + CoA [cytosol]
   Genes: GPAT2

274. (arm)
   (9Z,12Z,15Z,18Z)-tetracosatetraenoyl-CoA + sn-glycerol-3-phosphate => pmet_HMR_0539  (cytosol)
   Genes: GPAM or GPAT3 or GPAT4 or GPAT2

275. (No1)
   0.0030259 prot_Q9HCL2 [extracellular] + pmet_HMR_0539 [cytosol] => 1-acylglycerol-3P-9,12,15,18-tetraco [cytosol] + CoA [cytosol]
   Genes: GPAM

276. (No2)
   0.0030259 prot_Q53EU6 [extracellular] + pmet_HMR_0539 [cytosol] => 1-acylglycerol-3P-9,12,15,18-tetraco [cytosol] + CoA [cytosol]
   Genes: GPAT3

277. (No3)
   0.0030259 prot_Q86UL3 [extracellular] + pmet_HMR_0539 [cytosol] => 1-acylglycerol-3P-9,12,15,18-tetraco [cytosol] + CoA [cytosol]
   Genes: GPAT4

278. (No4)
   0.0030259 prot_Q6NUI2 [extracellular] + pmet_HMR_0539 [cytosol] => 1-acylglycerol-3P-9,12,15,18-tetraco [cytosol] + CoA [cytosol]
   Genes: GPAT2

279. (arm)
   (6Z,9Z,12Z,15Z,18Z)-tetracosapentaenoyl-CoA + sn-glycerol-3-phosphate => pmet_HMR_0540  (cytosol)
   Genes: GPAM or GPAT3 or GPAT4 or GPAT2

280. (No1)
   0.0030259 prot_Q9HCL2 [extracellular] + pmet_HMR_0540 [cytosol] => 1-acylglycerol-3P-6,9,12,15,18-tetraco [cytosol] + CoA [cytosol]
   Genes: GPAM

281. (No2)
   0.0030259 prot_Q53EU6 [extracellular] + pmet_HMR_0540 [cytosol] => 1-acylglycerol-3P-6,9,12,15,18-tetraco [cytosol] + CoA [cytosol]
   Genes: GPAT3

282. (No3)
   0.0030259 prot_Q86UL3 [extracellular] + pmet_HMR_0540 [cytosol] => 1-acylglycerol-3P-6,9,12,15,18-tetraco [cytosol] + CoA [cytosol]
   Genes: GPAT4

283. (No4)
   0.0030259 prot_Q6NUI2 [extracellular] + pmet_HMR_0540 [cytosol] => 1-acylglycerol-3P-6,9,12,15,18-tetraco [cytosol] + CoA [cytosol]
   Genes: GPAT2

284. (arm)
   (4Z,7Z,10Z,13Z,16Z)-docosapentaenoyl-CoA + sn-glycerol-3-phosphate => pmet_HMR_0541  (cytosol)
   Genes: GPAM or GPAT3 or GPAT4 or GPAT2

285. (No1)
   0.0030259 prot_Q9HCL2 [extracellular] + pmet_HMR_0541 [cytosol] => 1-acylglycerol-3P-4,7,10,13,16-docosa [cytosol] + CoA [cytosol]
   Genes: GPAM

286. (No2)
   0.0030259 prot_Q53EU6 [extracellular] + pmet_HMR_0541 [cytosol] => 1-acylglycerol-3P-4,7,10,13,16-docosa [cytosol] + CoA [cytosol]
   Genes: GPAT3

287. (No3)
   0.0030259 prot_Q86UL3 [extracellular] + pmet_HMR_0541 [cytosol] => 1-acylglycerol-3P-4,7,10,13,16-docosa [cytosol] + CoA [cytosol]
   Genes: GPAT4

288. (No4)
   0.0030259 prot_Q6NUI2 [extracellular] + pmet_HMR_0541 [cytosol] => 1-acylglycerol-3P-4,7,10,13,16-docosa [cytosol] + CoA [cytosol]
   Genes: GPAT2

289. (arm)
   (11Z,14Z)-eicosadienoyl-CoA + sn-glycerol-3-phosphate => pmet_HMR_0542  (cytosol)
   Genes: GPAM or GPAT3 or GPAT4 or GPAT2

290. (No1)
   0.0030259 prot_Q9HCL2 [extracellular] + pmet_HMR_0542 [cytosol] => 1-acylglycerol-3P-11,14-eicosa [cytosol] + CoA [cytosol]
   Genes: GPAM

291. (No2)
   0.0030259 prot_Q53EU6 [extracellular] + pmet_HMR_0542 [cytosol] => 1-acylglycerol-3P-11,14-eicosa [cytosol] + CoA [cytosol]
   Genes: GPAT3

292. (No3)
   0.0030259 prot_Q86UL3 [extracellular] + pmet_HMR_0542 [cytosol] => 1-acylglycerol-3P-11,14-eicosa [cytosol] + CoA [cytosol]
   Genes: GPAT4

293. (No4)
   0.0030259 prot_Q6NUI2 [extracellular] + pmet_HMR_0542 [cytosol] => 1-acylglycerol-3P-11,14-eicosa [cytosol] + CoA [cytosol]
   Genes: GPAT2

294. (arm)
   (13Z,16Z)-docosadienoyl-CoA + sn-glycerol-3-phosphate => pmet_HMR_0543  (cytosol)
   Genes: GPAM or GPAT3 or GPAT4 or GPAT2

295. (No1)
   0.0030259 prot_Q9HCL2 [extracellular] + pmet_HMR_0543 [cytosol] => 1-acylglycerol-3P-13,16-docosa [cytosol] + CoA [cytosol]
   Genes: GPAM

296. (No2)
   0.0030259 prot_Q53EU6 [extracellular] + pmet_HMR_0543 [cytosol] => 1-acylglycerol-3P-13,16-docosa [cytosol] + CoA [cytosol]
   Genes: GPAT3

297. (No3)
   0.0030259 prot_Q86UL3 [extracellular] + pmet_HMR_0543 [cytosol] => 1-acylglycerol-3P-13,16-docosa [cytosol] + CoA [cytosol]
   Genes: GPAT4

298. (No4)
   0.0030259 prot_Q6NUI2 [extracellular] + pmet_HMR_0543 [cytosol] => 1-acylglycerol-3P-13,16-docosa [cytosol] + CoA [cytosol]
   Genes: GPAT2

299. (arm)
   10,13,16-docosatrienoyl-CoA + sn-glycerol-3-phosphate => pmet_HMR_0544  (cytosol)
   Genes: GPAM or GPAT3 or GPAT4 or GPAT2

300. (No1)
   0.0030259 prot_Q9HCL2 [extracellular] + pmet_HMR_0544 [cytosol] => 1-acylglycerol-3P-10,13,16-docosa [cytosol] + CoA [cytosol]
   Genes: GPAM

301. (No2)
   0.0030259 prot_Q53EU6 [extracellular] + pmet_HMR_0544 [cytosol] => 1-acylglycerol-3P-10,13,16-docosa [cytosol] + CoA [cytosol]
   Genes: GPAT3

302. (No3)
   0.0030259 prot_Q86UL3 [extracellular] + pmet_HMR_0544 [cytosol] => 1-acylglycerol-3P-10,13,16-docosa [cytosol] + CoA [cytosol]
   Genes: GPAT4

303. (No4)
   0.0030259 prot_Q6NUI2 [extracellular] + pmet_HMR_0544 [cytosol] => 1-acylglycerol-3P-10,13,16-docosa [cytosol] + CoA [cytosol]
   Genes: GPAT2

304. (No1)
   1-acylglycerol-LD-TG1 pool [cytosol] + ATP [cytosol] + 7.7809e-07 prot_Q53H12 [extracellular] => 1-acylglycerol-3P-LD-TG1 pool [cytosol] + ADP [cytosol]
   Genes: AGK

305. (arm)
   1-acylglycerol-3P-LD-TG1 pool + acyl-CoA-LD-TG2 pool => pmet_HMR_0588  (cytosol)
   Genes: ABHD5 or AGPAT5 or AGPAT3 or AGPAT2 or MBOAT1 or LCLAT1 or AGPAT1

306. (No1)
   pmet_HMR_0588 [cytosol] + 1.4172e-07 prot_Q8WTS1 [extracellular] => CoA [cytosol] + phosphatidate-LD-TAG pool [cytosol]
   Genes: ABHD5

307. (arm)
   H2O + phosphatidate-LD-TAG pool => pmet_HMR_0596  (cytosol)
   Genes: LPIN2 or PLPPR2 or LPIN1 or PLPP2 or PLPP5 or PLPP3

308. (No1)
   7.8468e-07 prot_Q92539 [extracellular] + pmet_HMR_0596 [cytosol] => 1,2-diacylglycerol-LD-TAG pool [cytosol] + Pi [cytosol]
   Genes: LPIN2

309. (No2)
   7.8468e-07 prot_Q96GM1 [extracellular] + pmet_HMR_0596 [cytosol] => 1,2-diacylglycerol-LD-TAG pool [cytosol] + Pi [cytosol]
   Genes: PLPPR2

310. (No3)
   7.8468e-07 prot_Q14693 [extracellular] + pmet_HMR_0596 [cytosol] => 1,2-diacylglycerol-LD-TAG pool [cytosol] + Pi [cytosol]
   Genes: LPIN1

311. (No4)
   7.8468e-07 prot_O43688 [extracellular] + pmet_HMR_0596 [cytosol] => 1,2-diacylglycerol-LD-TAG pool [cytosol] + Pi [cytosol]
   Genes: PLPP2

312. (No5)
   7.8468e-07 prot_Q8NEB5 [extracellular] + pmet_HMR_0596 [cytosol] => 1,2-diacylglycerol-LD-TAG pool [cytosol] + Pi [cytosol]
   Genes: PLPP5

313. (No6)
   7.8468e-07 prot_O14495 [extracellular] + pmet_HMR_0596 [cytosol] => 1,2-diacylglycerol-LD-TAG pool [cytosol] + Pi [cytosol]
   Genes: PLPP3

314. (No2)
   pmet_HMR_0588 [cytosol] + 1.4172e-07 prot_Q9NUQ2 [extracellular] => CoA [cytosol] + phosphatidate-LD-TAG pool [cytosol]
   Genes: AGPAT5

315. (No3)
   pmet_HMR_0588 [cytosol] + 1.4172e-07 prot_Q9NRZ7 [extracellular] => CoA [cytosol] + phosphatidate-LD-TAG pool [cytosol]
   Genes: AGPAT3

316. (No4)
   pmet_HMR_0588 [cytosol] + 1.4172e-07 prot_O15120 [extracellular] => CoA [cytosol] + phosphatidate-LD-TAG pool [cytosol]
   Genes: AGPAT2

317. (No5)
   1.4172e-07 prot_Q6ZNC8 [extracellular] + pmet_HMR_0588 [cytosol] => CoA [cytosol] + phosphatidate-LD-TAG pool [cytosol]
   Genes: MBOAT1

318. (No6)
   1.4172e-07 prot_Q6UWP7 [extracellular] + pmet_HMR_0588 [cytosol] => CoA [cytosol] + phosphatidate-LD-TAG pool [cytosol]
   Genes: LCLAT1

319. (No7)
   pmet_HMR_0588 [cytosol] + 1.4172e-07 prot_Q99943 [extracellular] => CoA [cytosol] + phosphatidate-LD-TAG pool [cytosol]
   Genes: AGPAT1

320. (No1)
   1-acylglycerol-LD-PC pool [cytosol] + ATP [cytosol] + 7.7809e-07 prot_Q53H12 [extracellular] => 1-acylglycerol-3P-LD-PC pool [cytosol] + ADP [cytosol] + H+ [cytosol]
   Genes: AGK

321. (No1)
   1-acylglycerol-LD-PE pool [cytosol] + ATP [cytosol] + 7.7809e-07 prot_Q53H12 [extracellular] => 1-acylglycerol-3P-LD-PE pool [cytosol] + ADP [cytosol] + H+ [cytosol]
   Genes: AGK

322. (No1)
   1-acylglycerol-LD-PS pool [cytosol] + ATP [cytosol] + 7.7809e-07 prot_Q53H12 [extracellular] => 1-acylglycerol-3P-LD-PS pool [cytosol] + ADP [cytosol] + H+ [cytosol]
   Genes: AGK

323. (No1)
   1-acylglycerol-LD-PI pool [cytosol] + ATP [cytosol] + 7.7809e-07 prot_Q53H12 [extracellular] => 1-acylglycerol-3P-LD-PI pool [cytosol] + ADP [cytosol] + H+ [cytosol]
   Genes: AGK

324. (No1)
   1-acylglycerol-LD-SM pool [cytosol] + ATP [cytosol] + 7.7809e-07 prot_Q53H12 [extracellular] => 1-acylglycerol-3P-LD-SM pool [cytosol] + ADP [cytosol] + H+ [cytosol]
   Genes: AGK

325. (arm)
   H2O + PC-LD pool => pmet_HMR_5254  (lysosome)
   Genes: PLA2G4A or PLA2G12A or PLA2G4D or JMJD7-PLA2G4B or PLAAT3 or PLA2G6 or PLA2G4B

326. (No1)
   pmet_HMR_5254 [lysosome] + 1.3275e-08 prot_P47712 [extracellular] => 2-lysolecithin pool [lysosome] + fatty acid-LD-PC pool [lysosome]
   Genes: PLA2G4A

327. (No2)
   pmet_HMR_5254 [lysosome] + 1.3275e-08 prot_Q9BZM1 [extracellular] => 2-lysolecithin pool [lysosome] + fatty acid-LD-PC pool [lysosome]
   Genes: PLA2G12A

328. (No3)
   pmet_HMR_5254 [lysosome] + 1.3275e-08 prot_Q86XP0 [extracellular] => 2-lysolecithin pool [lysosome] + fatty acid-LD-PC pool [lysosome]
   Genes: PLA2G4D

329. (No4)
   pmet_HMR_5254 [lysosome] + 0.00025253 prot_P53816 [extracellular] => 2-lysolecithin pool [lysosome] + fatty acid-LD-PC pool [lysosome]
   Genes: PLAAT3

330. (No5)
   pmet_HMR_5254 [lysosome] + 1.3275e-08 prot_O60733 [extracellular] => 2-lysolecithin pool [lysosome] + fatty acid-LD-PC pool [lysosome]
   Genes: PLA2G6

331. (No6)
   pmet_HMR_5254 [lysosome] + 1.3275e-08 prot_P0C869 [extracellular] => 2-lysolecithin pool [lysosome] + fatty acid-LD-PC pool [lysosome]
   Genes: PLA2G4B

332. (arm)
   1-alkyl-2-acylglycerol + CDP-ethanolamine => pmet_HMR_7599  (cytosol)
   Genes: CEPT1 or SELENOI

333. (No1)
   pmet_HMR_7599 [cytosol] + 0.0046975 prot_Q9Y6K0 [extracellular] => 1-alkyl-2-acylglycerophosphoethanolamine [cytosol] + CMP [cytosol]
   Genes: CEPT1

334. (No2)
   pmet_HMR_7599 [cytosol] + 0.0046975 prot_Q9C0D9 [extracellular] => 1-alkyl-2-acylglycerophosphoethanolamine [cytosol] + CMP [cytosol]
   Genes: SELENOI

335. (arm)
   glyceraldehyde + H+ + NADPH => pmet_HMR_0453  (cytosol)
   Genes: AKR1B1 or AKR1A1 or ADH5

336. (No1)
   1.9425e-06 prot_P15121 [extracellular] + pmet_HMR_0453 [cytosol] => glycerol [cytosol] + NADP+ [cytosol]
   Genes: AKR1B1

337. (reversible) (arm)
   glycerol + NADP+ => pmet_HMR_0453_REV  (cytosol)
   Genes: AKR1B1 or AKR1A1 or ADH5

338. (reversible) (No1)
   1.9425e-06 prot_P15121 [extracellular] + pmet_HMR_0453_REV [cytosol] => glyceraldehyde [cytosol] + H+ [cytosol] + NADPH [cytosol]
   Genes: AKR1B1

339. (arm)
   glyceraldehyde + H2O + NAD+ => pmet_HMR_0456  (cytosol)
   Genes: ALDH3A2 or ALDH1B1 or ALDH9A1

340. (No1)
   7.9365e-05 prot_P51648 [extracellular] + pmet_HMR_0456 [cytosol] => glycerate [cytosol] + 2 H+ [cytosol] + NADH [cytosol]
   Genes: ALDH3A2

341. (No2)
   7.9365e-05 prot_P30837 [extracellular] + pmet_HMR_0456 [cytosol] => glycerate [cytosol] + 2 H+ [cytosol] + NADH [cytosol]
   Genes: ALDH1B1

342. (No3)
   7.9365e-05 prot_P49189 [extracellular] + pmet_HMR_0456 [cytosol] => glycerate [cytosol] + 2 H+ [cytosol] + NADH [cytosol]
   Genes: ALDH9A1

343. (reversible) (No2)
   0.0098155 prot_P14550 [extracellular] + pmet_HMR_0453_REV [cytosol] => glyceraldehyde [cytosol] + H+ [cytosol] + NADPH [cytosol]
   Genes: AKR1A1

344. (reversible) (No3)
   9.812e-07 prot_P11766 [extracellular] + pmet_HMR_0453_REV [cytosol] => glyceraldehyde [cytosol] + H+ [cytosol] + NADPH [cytosol]
   Genes: ADH5

345. (No2)
   4.2735e-05 prot_P14550 [extracellular] + pmet_HMR_0453 [cytosol] => glycerol [cytosol] + NADP+ [cytosol]
   Genes: AKR1A1

346. (No3)
   5.7774e-08 prot_P11766 [extracellular] + pmet_HMR_0453 [cytosol] => glycerol [cytosol] + NADP+ [cytosol]
   Genes: ADH5